Alternate Carbon and Nitrogen source, Nucleotide Metabolism in an organism or community that the file does not name
Subsystem of 1018_or_mb1_mdr_rdr_dp_mb2_lib_bz_fix (JorgeAEP/JorgeEspejel_MasterThesis), a genome-scale metabolic model of an organism or community that the file does not name. It holds 5 reactions and 3 genes.
The model file names no subsystems; reactions are grouped by the subsystem or pathway that their identifiers have in BiGG, VMH, KEGG or MetaCyc, so a group may be only a fragment of its pathway.

1. Beta ureidopropionase
   3-Ureidoisobutyrate + H2O + 2 H+ => L-3-Amino-isobutanoate + CO2 + Ammonium  (cytosol)
   Genes: ALHEKM_05568

2. Urate oxidase, EC 1.7.3.3
   H2O + O2 + Urate => 5-Hydroxyisourate + Hydrogen peroxide + H+  (cytosol)
   Genes: ALHEKM_01431

3. Hydroxyisourate hydrolase, EC 3.5.2.17
   5-Hydroxyisourate + H2O <=> 5-Hydroxy-2-oxo-4-ureido-2,5-dihydro-1H-imidazole-5-carboxylate  (cytosol)
   Genes: ALHEKM_04678

4. 2 oxo 4 hydroxy 4 carboxy 5 ureidoimidazoline decarboxylase  alltn R producing
   5-Hydroxy-2-oxo-4-ureido-2,5-dihydro-1H-imidazole-5-carboxylate + H+ => Allantoin + CO2  (cytosol)
   Genes: none (spontaneous)

5. Allantoin racemase
   Allantoin (alltn__R_c) <=> Allantoin (alltn_c)  (cytosol)

Genes: ALHEKM_05568, ALHEKM_04678, ALHEKM_01431